One subsystem of 2702.466 (emmamglass/bacterialvaginosis_interactions), a genome-scale metabolic model of Gardnerella vaginalis: 6 reactions and 3 genes.
The model file names no subsystems; reactions are grouped by the subsystem or pathway that their identifiers have in BiGG, VMH, KEGG or MetaCyc, so a group may be only a fragment of its pathway.
Identifiers like gvh:HMPREF9231_0649 are KEGG genes, often of other species, which seem to stand in for this genome's matching genes.

- Pantetheine + ATP ⇌ Phosphopantetheine + ADP + H+ in the cytosol. ATP:pantothenate 4'-phosphotransferase (EC 2.7.1.33, 2.7.1.34), encoded by gvh:HMPREF9231_0649.
- N-Pantothenoylcysteine + ATP ⇌ (R)-4'-Phosphopantothenoyl-L-cysteine + ADP + H+ in the cytosol. ATP:pantothenate 4'-phosphotransferase (EC 2.7.1.33), encoded by gvh:HMPREF9231_0649.
- apo-ACP + CoA ⇌ ACP + Adenosine 3-5-bisphosphate in the cytosol. CoA:apo-[acyl-carrier-protein] pantetheinephosphotransferase (EC 2.7.8.-, 2.7.8.7), encoded by gvg:HMPREF0421_21225.
- 2 Pyruvate + H+ → ALCTT + CO2 in the cytosol. Acetolactate Synthase (EC 2.2.1.6), encoded by gvg:HMPREF0421_20896.
- H2O + Pantetheine ⇌ Cysteamine + PAN in the cytosol. (R)-pantetheine amidohydrolase (EC 3.5.1.92), no gene assigned.
- PAN + ATP ⇌ 4-phosphopantothenate + ADP + H+ in the cytosol. ATP:pantothenate 4'-phosphotransferase (EC 2.7.1.33), encoded by gvh:HMPREF9231_0649.

Genes: gvh:HMPREF9231_0649, gvg:HMPREF0421_21225, gvg:HMPREF0421_20896

Subsystem: Pantothenate and CoA biosynthesis